One subsystem of BiGGr 37762_6, a genome-scale metabolic model of Escherichia coli B (genome 37762.6): 268 reactions and 9 genes (part 1 of 2).
The model file names no subsystems; reactions are grouped by the subsystem or pathway that their identifiers have in BiGG, VMH, KEGG or MetaCyc, so a group may be only a fragment of its pathway.

1. meso-2,6-Diaminoheptanedioate transport via diffusion (extracellular to periplasm)
   meso-2,6-diaminopimelic acid dizwitterion [extracellular space] <-> meso-2,6-diaminopimelic acid dizwitterion [periplasm]
   Genes: KJKPBCMM_00969 or KJKPBCMM_01763 or KJKPBCMM_02189 or KJKPBCMM_02959

2. 3-hydroxycinnamic acid transport via diffusion (extracellular to periplasm)
   trans-3-coumarate [extracellular space] <-> trans-3-coumarate [periplasm]
   Genes: KJKPBCMM_00969 or KJKPBCMM_01763 or KJKPBCMM_02189 or KJKPBCMM_02959

3. 3-(3-hydroxyphenyl)propionate transport via diffusion (extracellular to periplasm)
   3-(3-hydroxyphenyl)propanoate [extracellular space] <-> 3-(3-hydroxyphenyl)propanoate [periplasm]
   Genes: KJKPBCMM_01763 or KJKPBCMM_02189 or KJKPBCMM_02959 or KJKPBCMM_00969

4. Acetate transport via diffusion (extracellular to periplasm)
   acetate [extracellular space] <-> acetate [periplasm]
   Genes: KJKPBCMM_00969 or KJKPBCMM_01763 or KJKPBCMM_02189 or KJKPBCMM_02959

5. acetaldehyde transport via diffusion (extracellular to periplasm)
   acetaldehyde [extracellular space] <-> acetaldehyde [periplasm]
   Genes: KJKPBCMM_00969 or KJKPBCMM_01763 or KJKPBCMM_02189 or KJKPBCMM_02959

6. N-acetyl-D-mannosamine transport via diffusion (extracellular to periplasm)
   N-acetyl-D-mannosamine [extracellular space] <-> N-acetyl-D-mannosamine [periplasm]
   Genes: KJKPBCMM_02959 or KJKPBCMM_00969 or KJKPBCMM_01763 or KJKPBCMM_02189

7. L-glutamate transport via diffusion (extracellular to periplasm)
   L-glutamate(1-) [extracellular space] <-> L-glutamate(1-) [periplasm]
   Genes: KJKPBCMM_00969 or KJKPBCMM_01763 or KJKPBCMM_02189 or KJKPBCMM_02959

8. Glycine transport via diffusion (extracellular to periplasm)
   glycine [extracellular space] <-> glycine [periplasm]
   Genes: KJKPBCMM_00969 or KJKPBCMM_01763 or KJKPBCMM_02189 or KJKPBCMM_02959

9. Glyceraldehyde transport via diffusion (extracellular to periplasm)
   D-glyceraldehyde [extracellular space] <-> D-glyceraldehyde [periplasm]
   Genes: KJKPBCMM_00969 or KJKPBCMM_01763 or KJKPBCMM_02189 or KJKPBCMM_02959

10. Glycine betaine transport via diffusion (extracellular to periplasm)
   glycine betaine [extracellular space] <-> glycine betaine [periplasm]
   Genes: KJKPBCMM_00969 or KJKPBCMM_01763 or KJKPBCMM_02189 or KJKPBCMM_02959

11. glycerol transport via diffusion (extracellular to periplasm)
   glycerol [extracellular space] <-> glycerol [periplasm]
   Genes: KJKPBCMM_00969 or KJKPBCMM_01763 or KJKPBCMM_02189 or KJKPBCMM_02959

12. Glycerol-3-phosphate transport via diffusion (extracellular to periplasm)
   sn-glycerol 3-phosphate(2-) [extracellular space] <-> sn-glycerol 3-phosphate(2-) [periplasm]
   Genes: KJKPBCMM_00969 or KJKPBCMM_01763 or KJKPBCMM_02189 or KJKPBCMM_02959

13. glycolate transport via diffusion (extracellular to periplasm)
   glycolate [extracellular space] <-> glycolate [periplasm]
   Genes: KJKPBCMM_00969 or KJKPBCMM_01763 or KJKPBCMM_02189 or KJKPBCMM_02959

14. GTP transport via diffusion (extracellular to periplasm)
   GTP(4-) [extracellular space] <-> GTP(4-) [periplasm]
   Genes: KJKPBCMM_02189 or KJKPBCMM_02959 or KJKPBCMM_00969 or KJKPBCMM_01763

15. proton transport via diffusion (extracellular to periplasm)
   hydron [extracellular space] <-> hydron [periplasm]
   Genes: KJKPBCMM_00969 or KJKPBCMM_01763 or KJKPBCMM_02189 or KJKPBCMM_02959

16. hydrogen transport via diffusion (extracellular to periplasm)
   dihydrogen [extracellular space] <-> dihydrogen [periplasm]
   Genes: KJKPBCMM_00969 or KJKPBCMM_01763 or KJKPBCMM_02189 or KJKPBCMM_02959

17. H2O transport via diffusion (extracellular to periplasm)
   H2O [extracellular space] <-> H2O [periplasm]
   Genes: KJKPBCMM_00188 or KJKPBCMM_02137 or KJKPBCMM_01791 or KJKPBCMM_02959 or KJKPBCMM_00969 or KJKPBCMM_02189 or KJKPBCMM_01763

18. 1,5-Diaminopentane transport via diffusion (extracellular to periplasm)
   cadaverine(2+) [extracellular space] <-> cadaverine(2+) [periplasm]
   Genes: KJKPBCMM_00969 or KJKPBCMM_01763 or KJKPBCMM_02189 or KJKPBCMM_02959

19. (S)-Propane-1,2-diol transport via diffusion (extracellular to periplasm)
   (S)-propane-1,2-diol [extracellular space] <-> (S)-propane-1,2-diol [periplasm]
   Genes: KJKPBCMM_00969 or KJKPBCMM_01763 or KJKPBCMM_02189 or KJKPBCMM_02959

20. 2-dehydro-3-deoxy-D-gluconate transport via diffusion (extracellular to periplasm)
   2-dehydro-3-deoxy-D-gluconate [extracellular space] <-> 2-dehydro-3-deoxy-D-gluconate [periplasm]
   Genes: KJKPBCMM_00969 or KJKPBCMM_01763 or KJKPBCMM_02189 or KJKPBCMM_02959

21. D-galacturonate transport via diffusion (extracellular to periplasm)
   aldehydo-D-galacturonate [extracellular space] <-> aldehydo-D-galacturonate [periplasm]
   Genes: KJKPBCMM_00969 or KJKPBCMM_01763 or KJKPBCMM_02189 or KJKPBCMM_02959

22. D-galactose transport via diffusion (extracellular to periplasm)
   alpha-D-galactose [extracellular space] <-> alpha-D-galactose [periplasm]
   Genes: KJKPBCMM_00969 or KJKPBCMM_01763 or KJKPBCMM_02189 or KJKPBCMM_02959

23. D-galactarte transport via diffusion (extracellular to periplasm)
   galactarate(2-) [extracellular space] <-> galactarate(2-) [periplasm]
   Genes: KJKPBCMM_00969 or KJKPBCMM_01763 or KJKPBCMM_02189 or KJKPBCMM_02959

24. D-galactonate transport via diffusion (extracellular to periplasm)
   D-galactonate [extracellular space] <-> D-galactonate [periplasm]
   Genes: KJKPBCMM_00969 or KJKPBCMM_01763 or KJKPBCMM_02189 or KJKPBCMM_02959

25. Galactitol transport via diffusion (extracellular to periplasm)
   galactitol [extracellular space] <-> galactitol [periplasm]
   Genes: KJKPBCMM_00969 or KJKPBCMM_01763 or KJKPBCMM_02189 or KJKPBCMM_02959

26. D-glucosamine transport via diffusion (extracellular to periplasm)
   2-ammonio-2-deoxy-D-glucopyranose [extracellular space] <-> 2-ammonio-2-deoxy-D-glucopyranose [periplasm]
   Genes: KJKPBCMM_00969 or KJKPBCMM_01763 or KJKPBCMM_02189 or KJKPBCMM_02959

27. gamma-butyrobetaine transport via diffusion (extracellular to periplasm)
   4-(trimethylammonio)butanoate [extracellular space] <-> 4-(trimethylammonio)butanoate [periplasm]
   Genes: KJKPBCMM_00969 or KJKPBCMM_01763 or KJKPBCMM_02189 or KJKPBCMM_02959

28. Indole transport via diffusion (extracellular to periplasm)
   3H-indole [extracellular space] <-> 3H-indole [periplasm]
   Genes: KJKPBCMM_00969 or KJKPBCMM_01763 or KJKPBCMM_02189 or KJKPBCMM_02959

29. L-lactate transport via diffusion (extracellular to periplasm)
   (S)-lactate [extracellular space] <-> (S)-lactate [periplasm]
   Genes: KJKPBCMM_01763 or KJKPBCMM_02189 or KJKPBCMM_02959 or KJKPBCMM_00969

30. L-histidine transport via diffusion (extracellular to periplasm)
   L-histidine zwitterion [extracellular space] <-> L-histidine zwitterion [periplasm]
   Genes: KJKPBCMM_00969 or KJKPBCMM_01763 or KJKPBCMM_02189 or KJKPBCMM_02959

31. Hexanoate transport via diffusion (extracellular to periplasm)
   hexanoate [extracellular space] <-> hexanoate [periplasm]
   Genes: KJKPBCMM_00969 or KJKPBCMM_01763 or KJKPBCMM_02189 or KJKPBCMM_02959

32. Hypoxanthine transport via diffusion (extracellular to periplasm)
   hypoxanthine [extracellular space] <-> hypoxanthine [periplasm]
   Genes: KJKPBCMM_02959 or KJKPBCMM_00969 or KJKPBCMM_01763 or KJKPBCMM_02189

33. L-idonate transport via diffusion (extracellular to periplasm)
   L-idonate [extracellular space] <-> L-idonate [periplasm]
   Genes: KJKPBCMM_00969 or KJKPBCMM_01763 or KJKPBCMM_02189 or KJKPBCMM_02959

34. L-isoleucine transport via diffusion (extracellular to periplasm)
   L-isoleucine zwitterion [extracellular space] <-> L-isoleucine zwitterion [periplasm]
   Genes: KJKPBCMM_00969 or KJKPBCMM_01763 or KJKPBCMM_02189 or KJKPBCMM_02959

35. inositol transport via diffusion (extracellular to periplasm)
   myo-inositol [extracellular space] <-> myo-inositol [periplasm]
   Genes: KJKPBCMM_00969 or KJKPBCMM_01763 or KJKPBCMM_02189 or KJKPBCMM_02959

36. potassium transport via diffusion (extracellular to periplasm)
   potassium(1+) [extracellular space] <-> potassium(1+) [periplasm]
   Genes: KJKPBCMM_00969 or KJKPBCMM_01763 or KJKPBCMM_02189 or KJKPBCMM_02959

37. D-glucarate transport via diffusion (extracellular to periplasm)
   D-glucarate(2-) [extracellular space] <-> D-glucarate(2-) [periplasm]
   Genes: KJKPBCMM_00969 or KJKPBCMM_01763 or KJKPBCMM_02189 or KJKPBCMM_02959

38. D-gluconate transport via diffusion (extracellular to periplasm)
   D-gluconate [extracellular space] <-> D-gluconate [periplasm]
   Genes: KJKPBCMM_00969 or KJKPBCMM_01763 or KJKPBCMM_02189 or KJKPBCMM_02959

39. D-glucuronat transport via diffusion (extracellular to periplasm)
   D-glucopyranuronate [extracellular space] <-> D-glucopyranuronate [periplasm]
   Genes: KJKPBCMM_00969 or KJKPBCMM_01763 or KJKPBCMM_02189 or KJKPBCMM_02959

40. L-glutamine transport via diffusion (extracellular to periplasm)
   L-glutamine [extracellular space] <-> L-glutamine [periplasm]
   Genes: KJKPBCMM_01763 or KJKPBCMM_02189 or KJKPBCMM_02959 or KJKPBCMM_00969

41. oxygen transport via diffusion (extracellular to periplasm)
   dioxygen [extracellular space] <-> dioxygen [periplasm]
   Genes: KJKPBCMM_00969 or KJKPBCMM_01763 or KJKPBCMM_02189 or KJKPBCMM_02959

42. Octanoate transport via diffusion (extracellular to periplasm)
   octanoate [extracellular space] <-> octanoate [periplasm]
   Genes: KJKPBCMM_00969 or KJKPBCMM_01763 or KJKPBCMM_02189 or KJKPBCMM_02959

43. D-lactate transport via diffusion (extracellular to periplasm)
   (R)-lactate [extracellular space] <-> (R)-lactate [periplasm]
   Genes: KJKPBCMM_00969 or KJKPBCMM_01763 or KJKPBCMM_02189 or KJKPBCMM_02959

44. ornithine transport via diffusion (extracellular to periplasm)
   L-ornithinium(1+) [extracellular space] <-> L-ornithinium(1+) [periplasm]
   Genes: KJKPBCMM_00969 or KJKPBCMM_01763 or KJKPBCMM_02189 or KJKPBCMM_02959

45. fructoselysine transporter via diffusion (extracellular)
   fructosyllysine(1+) [extracellular space] <-> fructosyllysine(1+) [periplasm]
   Genes: KJKPBCMM_00969 or KJKPBCMM_01763 or KJKPBCMM_02189 or KJKPBCMM_02959

46. glucose transport via diffusion (extracellular to periplasm)
   D-glucopyranose [extracellular space] -> D-glucopyranose [periplasm]
   Genes: KJKPBCMM_00355

47. L-aspartate transport via diffusion (extracellular to periplasm)
   L-aspartate(1-) [extracellular space] <-> L-aspartate(1-) [periplasm]
   Genes: KJKPBCMM_00969 or KJKPBCMM_01763 or KJKPBCMM_02189 or KJKPBCMM_02959

48. L-phenylalanine transport via diffusion (extracellular to periplasm)
   L-phenylalanine zwitterion [extracellular space] <-> L-phenylalanine zwitterion [periplasm]
   Genes: KJKPBCMM_00969 or KJKPBCMM_01763 or KJKPBCMM_02189 or KJKPBCMM_02959

49. phosphate transport via diffusion (extracellular to periplasm)
   phosphate [extracellular space] <-> phosphate [periplasm]
   Genes: KJKPBCMM_00969 or KJKPBCMM_01763 or KJKPBCMM_02189 or KJKPBCMM_02959

50. L-rhamnose transport via diffusion (extracellular to periplasm)
   L-rhamnopyranose [extracellular space] <-> L-rhamnopyranose [periplasm]
   Genes: KJKPBCMM_00969 or KJKPBCMM_02959 or KJKPBCMM_01763 or KJKPBCMM_02189

51. Lactose transport via diffusion (extracellular to periplasm)
   lactose [extracellular space] <-> lactose [periplasm]
   Genes: KJKPBCMM_00969 or KJKPBCMM_01763 or KJKPBCMM_02189 or KJKPBCMM_02959

52. L-leucine transport via diffusion (extracellular to periplasm)
   L-leucine zwitterion [extracellular space] <-> L-leucine zwitterion [periplasm]
   Genes: KJKPBCMM_00969 or KJKPBCMM_01763 or KJKPBCMM_02189 or KJKPBCMM_02959

53. L-lysine transport via diffusion (extracellular to periplasm)
   L-lysinium(1+) [extracellular space] <-> L-lysinium(1+) [periplasm]
   Genes: KJKPBCMM_00969 or KJKPBCMM_01763 or KJKPBCMM_02189 or KJKPBCMM_02959

54. L-Lyxose transport via diffusion (extracellular to periplasm)
   L-lyxopyranose [extracellular space] <-> L-lyxopyranose [periplasm]
   Genes: KJKPBCMM_00969 or KJKPBCMM_01763 or KJKPBCMM_02189 or KJKPBCMM_02959

55. D-mannose transport via diffusion (extracellular to periplasm)
   D-mannopyranose [extracellular space] <-> D-mannopyranose [periplasm]
   Genes: KJKPBCMM_00969 or KJKPBCMM_01763 or KJKPBCMM_02189 or KJKPBCMM_02959

56. Mannose 6-phosphate transport via diffusion (extracellular to periplasm)
   alpha-D-mannose 6-phosphate(2-) [extracellular space] <-> alpha-D-mannose 6-phosphate(2-) [periplasm]
   Genes: KJKPBCMM_02959 or KJKPBCMM_00969 or KJKPBCMM_01763 or KJKPBCMM_02189

57. melibiose transport via diffusion (extracellular to periplasm)
   melibiose [extracellular space] <-> melibiose [periplasm]
   Genes: KJKPBCMM_00969 or KJKPBCMM_01763 or KJKPBCMM_02189 or KJKPBCMM_02959

58. Dimethyl sulfoxide transport via diffusion (extracellular to periplasm)
   dimethyl sulfoxide [extracellular space] <-> dimethyl sulfoxide [periplasm]
   Genes: KJKPBCMM_00969 or KJKPBCMM_01763 or KJKPBCMM_02189 or KJKPBCMM_02959

59. D-fructose transport via diffusion (extracellular to periplasm)
   beta-D-fructofuranose [extracellular space] <-> beta-D-fructofuranose [periplasm]
   Genes: KJKPBCMM_00969 or KJKPBCMM_01763 or KJKPBCMM_02189 or KJKPBCMM_02959

60. L-fucose transport via diffusion (extracellular to periplasm)
   alpha-L-fucose [extracellular space] <-> alpha-L-fucose [periplasm]
   Genes: KJKPBCMM_00969 or KJKPBCMM_01763 or KJKPBCMM_02189 or KJKPBCMM_02959

61. Fumarate transport via diffusion (extracellular to periplasm)
   fumarate(2-) [extracellular space] <-> fumarate(2-) [periplasm]
   Genes: KJKPBCMM_00969 or KJKPBCMM_01763 or KJKPBCMM_02189 or KJKPBCMM_02959

62. iron (II) transport via diffusion (extracellular to periplasm)
   iron(2+) [extracellular space] <-> iron(2+) [periplasm]
   Genes: KJKPBCMM_02189 or KJKPBCMM_02959 or KJKPBCMM_00969 or KJKPBCMM_01763

63. NMN transport via diffusion (extracellular to periplasm)
   NMN(-) [extracellular space] <-> NMN(-) [periplasm]
   Genes: KJKPBCMM_00969 or KJKPBCMM_01763 or KJKPBCMM_02189 or KJKPBCMM_02959

64. nitrite transport via diffusion (extracellular to periplasm)
   nitrite [extracellular space] <-> nitrite [periplasm]
   Genes: KJKPBCMM_00969 or KJKPBCMM_01763 or KJKPBCMM_02189 or KJKPBCMM_02959

65. 23cAMP transport via diffusion (extracellular to periplasm)
   2',3'-cyclic AMP(1-) [extracellular space] <-> 2',3'-cyclic AMP(1-) [periplasm]
   Genes: KJKPBCMM_00969 or KJKPBCMM_01763 or KJKPBCMM_02189 or KJKPBCMM_02959

66. 23cCMP transport via diffusion (extracellular to periplasm)
   2',3'-cyclic CMP(1-) [extracellular space] <-> 2',3'-cyclic CMP(1-) [periplasm]
   Genes: KJKPBCMM_00969 or KJKPBCMM_01763 or KJKPBCMM_02189 or KJKPBCMM_02959

67. 23cUMP transport via diffusion (extracellular to periplasm)
   2',3'-cyclic UMP(1-) [extracellular space] <-> 2',3'-cyclic UMP(1-) [periplasm]
   Genes: KJKPBCMM_00969 or KJKPBCMM_01763 or KJKPBCMM_02189 or KJKPBCMM_02959

68. 23cGMP transport via diffusion (extracellular to periplasm)
   2',3'-cyclic GMP(1-) [extracellular space] <-> 2',3'-cyclic GMP(1-) [periplasm]
   Genes: KJKPBCMM_00969 or KJKPBCMM_01763 or KJKPBCMM_02189 or KJKPBCMM_02959

69. 3AMP transport via diffusion (extracellular to periplasm)
   3'-AMP(2-) [extracellular space] <-> 3'-AMP(2-) [periplasm]
   Genes: KJKPBCMM_00969 or KJKPBCMM_01763 or KJKPBCMM_02189 or KJKPBCMM_02959

70. 3CMP transport via diffusion (extracellular to periplasm)
   3'-CMP(2-) [extracellular space] <-> 3'-CMP(2-) [periplasm]
   Genes: KJKPBCMM_00969 or KJKPBCMM_01763 or KJKPBCMM_02189 or KJKPBCMM_02959

71. GDP transport via diffusion (extracellular to periplasm)
   GDP(3-) [extracellular space] <-> GDP(3-) [periplasm]
   Genes: KJKPBCMM_01763 or KJKPBCMM_02189 or KJKPBCMM_02959 or KJKPBCMM_00969

72. Trimethylamine transport via diffusion (extracellular to periplasm)
   trimethylammonium [extracellular space] <-> trimethylammonium [periplasm]
   Genes: KJKPBCMM_00969 or KJKPBCMM_01763 or KJKPBCMM_02189 or KJKPBCMM_02959

73. Trimethylamine N-oxide transport via diffusion (extracellular to periplasm)
   trimethylamine N-oxide [extracellular space] <-> trimethylamine N-oxide [periplasm]
   Genes: KJKPBCMM_00969 or KJKPBCMM_01763 or KJKPBCMM_02189 or KJKPBCMM_02959

74. trehalose transport via diffusion (extracellular to periplasm)
   alpha,alpha-trehalose [extracellular space] <-> alpha,alpha-trehalose [periplasm]
   Genes: KJKPBCMM_00969 or KJKPBCMM_01763 or KJKPBCMM_02189 or KJKPBCMM_02959

75. L-tryptophan transport via diffusion (extracellular to periplasm)
   L-tryptophan zwitterion [extracellular space] <-> L-tryptophan zwitterion [periplasm]
   Genes: KJKPBCMM_00969 or KJKPBCMM_01763 or KJKPBCMM_02189 or KJKPBCMM_02959

76. Pantothenate transport via diffusion (extracellular to periplasm)
   (R)-pantothenate [extracellular space] <-> (R)-pantothenate [periplasm]
   Genes: KJKPBCMM_00969 or KJKPBCMM_01763 or KJKPBCMM_02189 or KJKPBCMM_02959

77. L-tyrosine transport via diffusion (extracellular to periplasm)
   L-tyrosine [extracellular space] <-> L-tyrosine [periplasm]
   Genes: KJKPBCMM_00969 or KJKPBCMM_01763 or KJKPBCMM_02189 or KJKPBCMM_02959

78. uracil transport via diffusion (extracellular to periplasm)
   uracil [extracellular space] <-> uracil [periplasm]
   Genes: KJKPBCMM_00969 or KJKPBCMM_01763 or KJKPBCMM_02189 or KJKPBCMM_02959

79. Urea transport via diffusion (extracellular to periplasm)
   carbamimidic acid [extracellular space] <-> carbamimidic acid [periplasm]
   Genes: KJKPBCMM_00969 or KJKPBCMM_01763 or KJKPBCMM_02189 or KJKPBCMM_02959

80. ethanesulfonate transport via diffusion (extracellular to periplasm)
   ethanesulfonate [extracellular space] <-> ethanesulfonate [periplasm]
   Genes: KJKPBCMM_00969 or KJKPBCMM_01763 or KJKPBCMM_02189 or KJKPBCMM_02959

81. butanesulfonate transport via diffusion (extracellular to periplasm)
   butane-1-sulfonate [extracellular space] <-> butane-1-sulfonate [periplasm]
   Genes: KJKPBCMM_00969 or KJKPBCMM_01763 or KJKPBCMM_02189 or KJKPBCMM_02959

82. lipoate transport via diffusion (extracellular to periplasm)
   (R)-lipoic acid [extracellular space] <-> (R)-lipoic acid [periplasm]
   Genes: KJKPBCMM_02189 or KJKPBCMM_02959 or KJKPBCMM_01763 or KJKPBCMM_00969

83. L-valine transport via diffusion (extracellular to periplasm)
   L-valine zwitterion [extracellular space] <-> L-valine zwitterion [periplasm]
   Genes: KJKPBCMM_00969 or KJKPBCMM_01763 or KJKPBCMM_02189 or KJKPBCMM_02959

84. xanthine transport via diffusion (extracellular to periplasm)
   7H-xanthine [extracellular space] <-> 7H-xanthine [periplasm]
   Genes: KJKPBCMM_00969 or KJKPBCMM_01763 or KJKPBCMM_02189 or KJKPBCMM_02959

85. D-xylose transport via diffusion (extracellular to periplasm)
   D-xylopyranose [extracellular space] <-> D-xylopyranose [periplasm]
   Genes: KJKPBCMM_00969 or KJKPBCMM_01763 or KJKPBCMM_02189 or KJKPBCMM_02959

86. 3-phenylpropionate transport via diffusion (extracellular to periplasm)
   3-phenylpropionate [extracellular space] <-> 3-phenylpropionate [periplasm]
   Genes: KJKPBCMM_00969 or KJKPBCMM_01763 or KJKPBCMM_02189 or KJKPBCMM_02959

87. 4-aminobutyrate transport via diffusion (extracellular to periplasm)
   gamma-aminobutyric acid [extracellular space] <-> gamma-aminobutyric acid [periplasm]
   Genes: KJKPBCMM_00969 or KJKPBCMM_01763 or KJKPBCMM_02189 or KJKPBCMM_02959

88. Phosphonate transport via diffusion (extracellular to periplasm)
   hydrogenphosphite [extracellular space] <-> hydrogenphosphite [periplasm]
   Genes: KJKPBCMM_00969 or KJKPBCMM_01763 or KJKPBCMM_02189 or KJKPBCMM_02959

89. beta D-galactose transport via diffusion (extracellular to periplasm)
   beta-D-galactose [extracellular space] <-> beta-D-galactose [periplasm]
   Genes: KJKPBCMM_02959 or KJKPBCMM_00969 or KJKPBCMM_01763 or KJKPBCMM_02189

90. putrescine transport via diffusion (extracellular to periplasm)
   1,4-butanediammonium [extracellular space] <-> 1,4-butanediammonium [periplasm]
   Genes: KJKPBCMM_00969 or KJKPBCMM_01763 or KJKPBCMM_02189 or KJKPBCMM_02959

91. pyruvate transport via diffusion (extracellular to periplasm)
   pyruvate [extracellular space] <-> pyruvate [periplasm]
   Genes: KJKPBCMM_00969 or KJKPBCMM_01763 or KJKPBCMM_02189 or KJKPBCMM_02959

92. sulfoaceate transport via diffusion (extracellular to periplasm)
   sulfonatoacetate [extracellular space] <-> sulfonatoacetate [periplasm]
   Genes: KJKPBCMM_02189 or KJKPBCMM_02959 or KJKPBCMM_00969 or KJKPBCMM_01763

93. D-serine transport via diffusion (extracellular to periplasm)
   D-serine [extracellular space] <-> D-serine [periplasm]
   Genes: KJKPBCMM_00969 or KJKPBCMM_01763 or KJKPBCMM_02189 or KJKPBCMM_02959

94. L-serine transport via diffusion (extracellular to periplasm)
   L-serine [extracellular space] <-> L-serine [periplasm]
   Genes: KJKPBCMM_00969 or KJKPBCMM_01763 or KJKPBCMM_02189 or KJKPBCMM_02959

95. nitric oxide transport via diffusion (extracellular to periplasm)
   nitric oxide [extracellular space] <-> nitric oxide [periplasm]
   Genes: KJKPBCMM_00969 or KJKPBCMM_01763 or KJKPBCMM_02189 or KJKPBCMM_02959

96. nitrious oxide transport via diffusion (extracellular to periplasm)
   dinitrogen oxide [extracellular space] <-> dinitrogen oxide [periplasm]
   Genes: KJKPBCMM_00969 or KJKPBCMM_01763 or KJKPBCMM_02189 or KJKPBCMM_02959

97. phenethylamine transport via diffusion (extracellular to periplasm)
   2-phenylethanaminium [extracellular space] <-> 2-phenylethanaminium [periplasm]
   Genes: KJKPBCMM_00969 or KJKPBCMM_01763 or KJKPBCMM_02189 or KJKPBCMM_02959

98. phenethylacetaldehyde transport via diffusion (extracellular to periplasm)
   phenylacetaldehyde [extracellular space] <-> phenylacetaldehyde [periplasm]
   Genes: KJKPBCMM_00969 or KJKPBCMM_01763 or KJKPBCMM_02189 or KJKPBCMM_02959

99. N-acetyl-D-galactosamine 1-phosphate transport via diffusion (extracellular to periplasm)
   N-acetyl-alpha-D-galactosamine 1-phosphate(2-) [extracellular space] <-> N-acetyl-alpha-D-galactosamine 1-phosphate(2-) [periplasm]
   Genes: KJKPBCMM_00969 or KJKPBCMM_01763 or KJKPBCMM_02189 or KJKPBCMM_02959

100. N-acetyl-D-galactosamine transport via diffusion (extracellular to periplasm)
   N-acetyl-alpha-D-galactosamine [extracellular space] <-> N-acetyl-alpha-D-galactosamine [periplasm]
   Genes: KJKPBCMM_00969 or KJKPBCMM_01763 or KJKPBCMM_02189 or KJKPBCMM_02959

101. D-glucuronate 1-phosphate transport via diffusion (extracellular to periplasm)
   1-phosphonato-alpha-D-glucuronate(3-) [extracellular space] <-> 1-phosphonato-alpha-D-glucuronate(3-) [periplasm]
   Genes: KJKPBCMM_00969 or KJKPBCMM_01763 or KJKPBCMM_02189 or KJKPBCMM_02959

102. UDP-D-glucuronate transport via diffusion (extracellular to periplasm)
   UDP-alpha-D-glucuronate(3-) [extracellular space] <-> UDP-alpha-D-glucuronate(3-) [periplasm]
   Genes: KJKPBCMM_00969 or KJKPBCMM_01763 or KJKPBCMM_02189 or KJKPBCMM_02959

103. isethionate transport via diffusion (extracellular to periplasm)
   isethionate [extracellular space] <-> isethionate [periplasm]
   Genes: KJKPBCMM_00969 or KJKPBCMM_01763 or KJKPBCMM_02189 or KJKPBCMM_02959

104. UDPglucose transport via diffusion (extracellular to periplasm)
   UDP-alpha-D-glucose(2-) [extracellular space] <-> UDP-alpha-D-glucose(2-) [periplasm]
   Genes: KJKPBCMM_00969 or KJKPBCMM_01763 or KJKPBCMM_02189 or KJKPBCMM_02959

105. UDPgalactose transport via diffusion (extracellular to periplasm)
   UDP-alpha-D-galactose(2-) [extracellular space] <-> UDP-alpha-D-galactose(2-) [periplasm]
   Genes: KJKPBCMM_01763 or KJKPBCMM_02189 or KJKPBCMM_02959 or KJKPBCMM_00969

106. N-acetyl-D-glucosamine 1-phosphate transport via diffusion (extracellular to periplasm)
   N-acetyl-alpha-D-glucosamine 1-phosphate(2-) [extracellular space] <-> N-acetyl-alpha-D-glucosamine 1-phosphate(2-) [periplasm]
   Genes: KJKPBCMM_00969 or KJKPBCMM_01763 or KJKPBCMM_02189 or KJKPBCMM_02959

107. UDP-N-acetyl-D-glucosamine transport via diffusion (extracellular to periplasm)
   UDP-N-acetyl-alpha-D-glucosamine(2-) [extracellular space] <-> UDP-N-acetyl-alpha-D-glucosamine(2-) [periplasm]
   Genes: KJKPBCMM_00969 or KJKPBCMM_01763 or KJKPBCMM_02189 or KJKPBCMM_02959

108. UDP-N-acetyl-D-galactosamine transport via diffusion (extracellular to periplasm)
   UDP-N-acetyl-alpha-D-galactosamine(2-) [extracellular space] <-> UDP-N-acetyl-alpha-D-galactosamine(2-) [periplasm]
   Genes: KJKPBCMM_00969 or KJKPBCMM_01763 or KJKPBCMM_02189 or KJKPBCMM_02959

109. Cyanide transport via diffusion (extracellular to periplasm)
   hydrogen cyanide [extracellular space] <-> hydrogen cyanide [periplasm]
   Genes: KJKPBCMM_00969 or KJKPBCMM_01763 or KJKPBCMM_02189 or KJKPBCMM_02959

110. sulfite transport via diffusion (extracellular to periplasm)
   sulfite [extracellular space] <-> sulfite [periplasm]
   Genes: KJKPBCMM_00969 or KJKPBCMM_01763 or KJKPBCMM_02189 or KJKPBCMM_02959

111. Thiocyanate transport via diffusion (extracellular to periplasm)
   thiocyanate [extracellular space] <-> thiocyanate [periplasm]
   Genes: KJKPBCMM_00969 or KJKPBCMM_01763 or KJKPBCMM_02189 or KJKPBCMM_02959

112. L-methionine S-oxide diffusion (extracellular)
   L-methionine (S)-S-oxide [extracellular space] <-> L-methionine (S)-S-oxide [periplasm]
   Genes: KJKPBCMM_00969 or KJKPBCMM_01763 or KJKPBCMM_02189 or KJKPBCMM_02959

113. L-methionine R-oxide diffusion (extracellular)
   L-methionine (R)-S-oxide [extracellular space] <-> L-methionine (R)-S-oxide [periplasm]
   Genes: KJKPBCMM_00969 or KJKPBCMM_01763 or KJKPBCMM_02189 or KJKPBCMM_02959

114. 3UMP transport via diffusion (extracellular to periplasm)
   3'-UMP(2-) [extracellular space] <-> 3'-UMP(2-) [periplasm]
   Genes: KJKPBCMM_00969 or KJKPBCMM_01763 or KJKPBCMM_02189 or KJKPBCMM_02959

115. methanesulfonate transport via diffusion (extracellular to periplasm)
   methanesulfonate [extracellular space] <-> methanesulfonate [periplasm]
   Genes: KJKPBCMM_00969 or KJKPBCMM_01763 or KJKPBCMM_02189 or KJKPBCMM_02959

116. 3GMP transport via diffusion (extracellular to periplasm)
   guanosine 3'-monophosphate(2-) [extracellular space] <-> guanosine 3'-monophosphate(2-) [periplasm]
   Genes: KJKPBCMM_00969 or KJKPBCMM_01763 or KJKPBCMM_02189 or KJKPBCMM_02959

117. sulfate transport via diffusion (extracellular to periplasm)
   sulfate [extracellular space] <-> sulfate [periplasm]
   Genes: KJKPBCMM_00969 or KJKPBCMM_01763 or KJKPBCMM_02189 or KJKPBCMM_02959

118. dopamine transport via diffusion (extracellular to periplasm)
   dopaminium(1+) [extracellular space] <-> dopaminium(1+) [periplasm]
   Genes: KJKPBCMM_00969 or KJKPBCMM_01763 or KJKPBCMM_02189 or KJKPBCMM_02959

119. 4-hydroxyphenylacetaldehyde transport via diffusion (extracellular to periplasm)
   (4-hydroxyphenyl)acetaldehyde [extracellular space] <-> (4-hydroxyphenyl)acetaldehyde [periplasm]
   Genes: KJKPBCMM_00969 or KJKPBCMM_01763 or KJKPBCMM_02189 or KJKPBCMM_02959

120. spermidine transport via diffusion (extracellular to periplasm)
   spermidine(3+) [extracellular space] <-> spermidine(3+) [periplasm]
   Genes: KJKPBCMM_02959 or KJKPBCMM_00969 or KJKPBCMM_01763 or KJKPBCMM_02189

121. ethanolamine transport via diffusion (extracellular)
   ethanolaminium(1+) [extracellular space] <-> ethanolaminium(1+) [periplasm]
   Genes: KJKPBCMM_00969 or KJKPBCMM_01763 or KJKPBCMM_02189 or KJKPBCMM_02959

122. glycerophosphserine transport via diffusion (extracellular to periplasm)
   sn-glycero-3-phosphoserine(1-) [extracellular space] <-> sn-glycero-3-phosphoserine(1-) [periplasm]
   Genes: KJKPBCMM_00969 or KJKPBCMM_01763 or KJKPBCMM_02189 or KJKPBCMM_02959

123. succinate transport via diffusion (extracellular to periplasm)
   succinate(2-) [extracellular space] <-> succinate(2-) [periplasm]
   Genes: KJKPBCMM_00969 or KJKPBCMM_01763 or KJKPBCMM_02189 or KJKPBCMM_02959

124. sucrose transport transport via diffusion (extracellular to periplasm)
   sucrose [extracellular space] <-> sucrose [periplasm]
   Genes: KJKPBCMM_00969 or KJKPBCMM_01763 or KJKPBCMM_02189 or KJKPBCMM_02959

125. Glycerol-2-phosphate transport via diffusion (extracellular to periplasm)
   glycerol 2-phosphate(2-) [extracellular space] <-> glycerol 2-phosphate(2-) [periplasm]
   Genes: KJKPBCMM_00969 or KJKPBCMM_01763 or KJKPBCMM_02189 or KJKPBCMM_02959

126. phospho-L-serine transport via diffusion (extracellular to periplasm)
   O-phosphonato-L-serine(2-) [extracellular space] <-> O-phosphonato-L-serine(2-) [periplasm]
   Genes: KJKPBCMM_00969 or KJKPBCMM_01763 or KJKPBCMM_02189 or KJKPBCMM_02959

127. Tartrate transport via diffusion (extracellular to periplasm)
   L-tartrate(2-) [extracellular space] <-> L-tartrate(2-) [periplasm]
   Genes: KJKPBCMM_00969 or KJKPBCMM_01763 or KJKPBCMM_02189 or KJKPBCMM_02959

128. Ribose 5-phosphate transport via diffusion (extracellular to periplasm)
   D-ribofuranose 5-phosphate(2-) [extracellular space] <-> D-ribofuranose 5-phosphate(2-) [periplasm]
   Genes: KJKPBCMM_00969 or KJKPBCMM_01763 or KJKPBCMM_02189 or KJKPBCMM_02959

129. phospho-L-threonine transport via diffusion (extracellular to periplasm)
   O-phosphonato-L-threonine(2-) [extracellular space] <-> O-phosphonato-L-threonine(2-) [periplasm]
   Genes: KJKPBCMM_00969 or KJKPBCMM_01763 or KJKPBCMM_02189 or KJKPBCMM_02959

130. phopho-L-tyrosine transport via diffusion (extracellular to periplasm)
   O(4)-phosphonatotyrosine(2-) [extracellular space] <-> O(4)-phosphonatotyrosine(2-) [periplasm]
   Genes: KJKPBCMM_00969 or KJKPBCMM_01763 or KJKPBCMM_02189 or KJKPBCMM_02959

131. taurine transport via diffusion (extracellular to periplasm)
   taurine [extracellular space] <-> taurine [periplasm]
   Genes: KJKPBCMM_00969 or KJKPBCMM_01763 or KJKPBCMM_02189 or KJKPBCMM_02959

132. L-threonine transport via diffusion (extracellular to periplasm)
   L-threonine zwitterion [extracellular space] <-> L-threonine zwitterion [periplasm]
   Genes: KJKPBCMM_00969 or KJKPBCMM_01763 or KJKPBCMM_02189 or KJKPBCMM_02959

133. thymidine transport via diffusion (extracellular to periplasm)
   thymidine [extracellular space] <-> thymidine [periplasm]
   Genes: KJKPBCMM_00969 or KJKPBCMM_01763 or KJKPBCMM_02189 or KJKPBCMM_02959

134. citrate transport via diffusion (extracellular to periplasm)
   citrate(3-) [extracellular space] <-> citrate(3-) [periplasm]
   Genes: KJKPBCMM_00969 or KJKPBCMM_01763 or KJKPBCMM_02189 or KJKPBCMM_02959

Subsystem: Transport, Outer Membrane Porin